One subsystem of AGORA2 Streptococcus intermedius JTH08, a genome-scale metabolic model of Streptococcus intermedius JTH08, version 2.01: 4 reactions and 3 genes.

1. fumarate reductase, EC 1.3.99.1
   Fumarate + Ubiquinol-8 => Ubiquinone-8 + Succinate  (cytosol)

2. malic enzyme (NAD), EC 1.1.1.38
   L-malate + Nicotinamide adenine dinucleotide => Carbon dioxide + Nicotinamide adenine dinucleotide - reduced + Pyruvate  (cytosol)
   Genes: g.27005.CDS.1796

3. ITP oxaloacetate carboxy lyase adding ITP phosphoenolpyruvate forming, irreversible
   ITP(3-) + Oxaloacetate => Carbon dioxide + IDP(3-) + Phosphoenolpyruvate  (cytosol)
   Genes: g.27005.CDS.1728

4. phosphoenolpyruvate carboxykinase, EC 4.1.1.49
   ATP + Oxaloacetate => ADP + Carbon dioxide + Phosphoenolpyruvate  (cytosol)
   Genes: 591365.3.456_20.peg

Genes: g.27005.CDS.1796, g.27005.CDS.1728, 591365.3.456_20.peg

Subsystem: Citric acid cycle